# Cardiolipin Biosynthesis CL(18:1(9Z)/14:0/18:2(9Z,12Z)/16:0) (SMP0651795)

Organism: Rattus norvegicus
Category: Metabolite Pathway / Metabolic
Propagated by homology from SMP0213914

## Description
Cardiolipin (CL) is an important component of the inner mitochondrial membrane where it constitutes about 20% of the total lipid composition. It is essential for the optimal function of numerous enzymes that are involved in mitochondrial energy metabolism (Wikipedia). Cardiolipin biosynthesis occurs mainly in the mitochondria, but there also exists an alternative synthesis route for CDP-diacylglycerol that takes place in the endoplasmic reticulum. This second route may supplement this pathway. All membrane-localized enzymes are coloured dark green in the image. First, dihydroxyacetone phosphate (or glycerone phosphate) from glycolysis is used by the cytosolic enzyme glycerol-3-phosphate dehydrogenase [NAD(+)] to synthesize sn-glycerol 3-phosphate. Second, the mitochondrial outer membrane enzyme glycerol-3-phosphate acyltransferase esterifies an acyl-group to the sn-1 position of sn-glycerol 3-phosphate to form 1-acyl-sn-glycerol 3-phosphate (lysophosphatidic acid or LPA). Third, the enzyme 1-acyl-sn-glycerol-3-phosphate acyltransferase converts LPA into phosphatidic acid (PA or 1,2-diacyl-sn-glycerol 3-phosphate) by esterifying an acyl-group to the sn-2 position of the glycerol backbone. PA is then transferred to the inner mitochondrial membrane to continue cardiolipin synthesis. Fourth, magnesium-dependent phosphatidate cytidylyltransferase catalyzes the conversion of PA into CDP-diacylglycerol. Fifth, CDP-diacylglycerol--glycerol-3-phosphate 3-phosphatidyltransferase synthesizes phosphatidylglycerophosphate (PGP). Sixth, phosphatidylglycerophosphatase and protein-tyrosine phosphatase dephosphorylates PGP to form phosphatidylglycerol (PG). Last, cardiolipin synthase catalyzes the synthesis of cardiolipin by transferring a phosphatidyl group from a second CDP-diacylglycerol to PG. It requires a divalent metal cation cofactor.

## References
PMID 15057822, PMID 22673903, PMID 15489334, PMID 15632090